Central Metabolism in Methanosarcina acetivorans
Subsystem of all_models_refined (auz107/DS_Lab), a genome-scale metabolic model of Methanosarcina acetivorans. It holds 12 reactions.
The model file names no subsystems; reactions are grouped by the subsystem or pathway that their identifiers have in BiGG, VMH, KEGG or MetaCyc, so a group may be only a fragment of its pathway.

1. 2-phosphoglycerate kinase (2PGK), EC 2.7.2.-
   ATP C10H12N5O13P3 + D-Glycerate 2-phosphate → H+ + ADP C10H12N5O10P2 + 2 3 Disphospho D glycerate C3H3O10P2  (cytosol)

2. cyclic 2,3-diphosphoglycerate synthase (CDPGS), EC 4.6.1.-
   H+ + ATP C10H12N5O13P3 + 2 3 Disphospho D glycerate C3H3O10P2 → Phosphate + ADP C10H12N5O10P2 + Cyclic 2,3-bisphospho-D-glycerate  (cytosol)

3. cyclic 2,3-diphosphoglycerate hydrolase (CDPGH)
   H2O + Cyclic 2,3-bisphospho-D-glycerate → 2 H+ + 2 3 Disphospho D glycerate C3H3O10P2  (cytosol)

4. alcohol dehydrogenase 2-propanol NADP (ALCD20y), EC 1.1.1.80
   Nicotinamide adenine dinucleotide phosphate + 2-Propanol ⇌ H+ + Nicotinamide adenine dinucleotide phosphate - reduced + Acetone  (cytosol)

5. glucose 6-phosphate dehydrogenase F420-Dependent (G6PDH3)
   f420-2 + D-Glucose 6-phosphate → 6-phospho-D-glucono-1,5-lactone + f420-2h2  (cytosol)

6. homospermidine synthase (HSPMS), EC 2.5.1.44
   2 Putrescine → Ammonium + Sym-Homospermidine  (cytosol)

7. inositol 2-dehydrogenase (INS2D), EC 1.1.1.18
   Nicotinamide adenine dinucleotide + Myo-Inositol → H+ + Nicotinamide adenine dinucleotide - reduced + 2-Inosose  (cytosol)

8. pyruvate synthase (POR2)
   Pyruvate + Coenzyme A + 2 Ferredoxin (oxidized) 2[4Fe-4S] ⇌ H+ + CO2 + Acetyl-CoA + 2 Ferredoxin (reduced) 2[4Fe-4S]  (cytosol)

9. pyruvate synthase (POR3)
   Coenzyme A + 2 Ferredoxin (oxidized) 2[4Fe-4S] + 2-Oxobutanoate ⇌ H+ + CO2 + Propanoyl-CoA + 2 Ferredoxin (reduced) 2[4Fe-4S]  (cytosol)

10. 2-oxoisovalerate ferredoxin reductase (VOR)
   Coenzyme A + 2 Ferredoxin (oxidized) 2[4Fe-4S] + 3-Methyl-2-oxobutanoate ⇌ H+ + CO2 + 2 Ferredoxin (reduced) 2[4Fe-4S] + Isobutyryl-CoA  (cytosol)

11. Pyruvate,phosphate dikinase. (PPDK), EC 2.7.9.1
   Phosphate + Pyruvate + ATP C10H12N5O13P3 → AMP C10H12N5O7P + H+ + Diphosphate + Phosphoenolpyruvate  (cytosol)

12. ribulose-bisphosphate carboxylase (RBPC), EC 4.1.1.39
   H2O + CO2 + D-Ribulose 1,5-bisphosphate → 2 H+ + 2 3-Phospho-D-glycerate  (cytosol)